Fatty acid oxidation in Lactobacillus crispatus ST1
Subsystem of AGORA2 Lactobacillus crispatus ST1, a genome-scale metabolic model of Lactobacillus crispatus ST1, version 2.01. It holds 9 reactions and 6 genes.
Reactions are grouped by the subsystem they have in other AGORA2 strains.

reaction | equation | compartment | EC | gene rule | PMID
ACACT2r: acetyl-CoA C-acyltransferase (butanoyl-CoA) (r) | Acetyl-CoA + Butanoyl-CoA <=> 3-Oxohexanoyl-CoA + CoA | cytoplasm | 2.3.1.16 | WP_013086022.1 or LCRIS_RS03305 or LCRIS_RS03305 | -
ACACT3r: acetyl-CoA C-acyltransferase (hexanoyl-CoA) (r) | Acetyl-CoA + Hexanoyl-CoA (n-C6:0CoA) <=> 3-Oxooctanoyl-CoA + CoA | cytoplasm | 2.3.1.16 | WP_013086022.1 or LCRIS_RS03305 | -
ACACT4r: acetyl-CoA C-acyltransferase (octanoyl-CoA) (r) | Acetyl-CoA + Octanoyl-CoA (n-C8:0CoA) <=> 3-Oxodecanoyl-CoA + CoA | cytoplasm | 2.3.1.16 | LCRIS_RS03305 or WP_013086022.1 | -
ACACT5r: acetyl-CoA C-acyltransferase (decanoyl-CoA) (r) | Acetyl-CoA + Decanoyl-CoA (n-C10:0CoA) <=> 3-Oxododecanoyl-CoA + CoA | cytoplasm | 2.3.1.16 | WP_013086022.1 or LCRIS_RS03305 | -
ACACT6r: acetyl-CoA C-acyltransferase (dodecanoyl-CoA) (r) | Acetyl-CoA + Dodecanoyl-CoA (n-C12:0CoA) <=> 3-Oxotetradecanoyl-CoA + CoA | cytoplasm | 2.3.1.16 | LCRIS_RS03305 or WP_013086022.1 | -
ACACT7r: acetyl-CoA C-acyltransferase (tetradecanoyl-CoA) (r) | Acetyl-CoA + Tetradecanoyl-CoA (n-C14:0CoA) <=> 3-oxopalmitoyl-CoA(4-) + CoA | cytoplasm | 2.3.1.16 | LCRIS_RS03305 or WP_013086022.1 | -
ACAH: O-Acylcarnitine acylhydrolase | H2O + O-Acylcarnitine <=> R total + L-Carnitine + H+ | cytoplasm | - | LCRIS_RS03465 | -
ACCOAC: Acetyl Coenzyme A Carboxylase | Acetyl-CoA + ATP + Bicarbonate => ADP + H+ + Malonyl-CoA + phosphate | cytoplasm | 6.4.1.2 | WP_013085915.1 | -
PCOAAT: Palmitoyl-CoA:retinol O-acyltransferase | O2 + Palmitoyl-CoA (n-C16:0CoA) + All-trans-Retinol => Retinyl Palmitate + CoA + H2O | cytoplasm | - | pta or LCRIS_RS03715 | -